Pathway: RNA degradation - Rhizobium sp. SL42
KEGG pathway rhiu03018
Organism: Rhizobium sp. SL42 (Prokaryotes > Bacteria > Alphaproteobacteria > Rhizobium)
Derived from the reference map by orthology, which does not show that the pathway is active here.
Only part of this genome's gene assignments is listed here.
Class: Genetic Information Processing > Folding, sorting and degradation

The correct processing, quality control and turnover of cellular RNA molecules are critical to many aspects in the expression of genetic information. In eukaryotes, two major pathways of mRNA decay exist and both pathways are initiated by poly(A) shortening of the mRNA. In the 5' to 3' pathway, this is followed by decapping which then permits the 5' to 3' exonucleolytic degradation of transcripts. In the 3' to 5' pathway, the exosome, a large multisubunit complex, plays a key role. The exosome exists in archaeal cells, too. In bacteria, endoribonuclease E, a key enzyme involved in RNA decay and processing, organizes a protein complex called degradosome. RNase E or R interacts with the phosphate-dependent exoribonuclease polynucleotide phosphorylase, DEAD-box helicases, and additional factors in the RNA-degrading complex.

Genes:
* rho (IM739_02825): transcription termination factor Rho [K03628]
* groL (IM739_06915): chaperonin GroEL [K04077; EC 5.6.1.7]
* ppk2 (IM739_02470): polyphosphate kinase [K22468; EC 2.7.4.34]
